Path2Models BMID000000141595: Reactions with no subsystem (part 4 of 4)
Organism: Nitratifractor salsuginis (strain DSM 16511 / JCM 12458 / E9I37-1)
516 reactions and 302 genes.

395. MNXR61805_i, EC 3.4.24.3, 3.4.24.7
   a peptide ⇌ a collagen  (intracellular)
   Genes: MetaCyc_GHWN_715_MONOMER

396. MNXR61811_i, EC 3.4.24.64
   a mitochondrial preprotein including a mitochondrial targeting sequence ⇌ a processed mitochondrial protein + a peptide  (intracellular)
   Genes: MetaCyc_GHWN_946_MONOMER

397. MNXR61786_i, EC 3.4.21.89
   H2O + a peptide with a leader sequence ⇌ a leader sequence + a peptide  (intracellular)
   Genes: MetaCyc_GHWN_1150_MONOMER or MetaCyc_GHWN_1524_MONOMER

398. MNXR61801_i, EC 3.4.23.43
   a cleaved type IV prepillin + a peptide ⇌ a type IV prepillin  (intracellular)
   Genes: MetaCyc_GHWN_908_MONOMER

399. MNXR62447_i, EC 3.4.24.84
   a peptide + a protein c-terminal S-farnesyl-L-cysteine ⇌ a protein S-farnesyl-L-cysteine  (intracellular)
   Genes: MetaCyc_GHWN_415_MONOMER

400. MNXR61783_i, EC 3.4.21.83, 3.4.24.16, 3.4.24.70
   oligopeptide ⇌ a peptide  (intracellular)
   Genes: MetaCyc_GHWN_1258_MONOMER

401. MNXR20784_i, EC 6.3.4.5
   H(+) + canavaninosuccinate + diphosphate(3-) + AMP ⇌ O-ureidohomoserine + ATP + L-aspartate(1-)  (intracellular)
   Genes: MetaCyc_GHWN_1172_MONOMER

402. superoxide:superoxide oxidoreductase (MNXR4893_i), EC 1.15.1.1
   2 H(+) + 2 superoxide ⇌ hydrogen peroxide + dioxygen  (intracellular)
   KEGG R00275

403. MNXR22215_i
   2 Fe(2+) + 2 dioxygen ⇌ 2 Fe(3+) + 2 superoxide  (intracellular)

404. MNXR62621_i
   H(+) + Fe(2+) + hydrogen peroxide ⇌ Fe(3+) + H2O + hydroxyl  (intracellular)

405. MNXR62371_i
   H(+) + 8-oxo-GTP ⇌ GTP + hydroxyl  (intracellular)

406. MNXR62372_i
   H(+) + 8-oxo-dGTP ⇌ dGTP(3-) + hydroxyl  (intracellular)

407. MNXR63219_i
   H(+) + a 2(R)-hydroperoxy fatty acid ⇌ CO(2) + H2O + fatty aldehyde  (intracellular)

408. MNXR64187_i, EC 6.2.1.5
   ADP + phosphate + succinyl-CoA ⇌ CoA + succinate(2-) + ATP  (intracellular)
   Genes: MetaCyc_GHWN_373_MONOMER or MetaCyc_GHWN_374_MONOMER

409. MNXR444_i, EC 4.2.1.3
   H2O + cis-aconitate(3-) ⇌ D-threo-isocitrate(3-)  (intracellular)
   Genes: MetaCyc_GHWN_808_MONOMER

410. RXN-14047
   citrate ⇌ D-threo-isocitrate(3-)  (intracellular)
   Genes: MetaCyc_GHWN_808_MONOMER

411. MNXR64196_i, EC 2.3.1.117
   H2O + (S)-2,3,4,5-tetrahydrodipicolinate(2-) + succinyl-CoA ⇌ CoA + L-2-succinylamino-6-oxoheptanedioate(3-)  (intracellular)
   Genes: MetaCyc_GHWN_1922_MONOMER

412. MNXR24137_i, EC 3.2.2.27
   uracil + an AP(apurinic or apyrimidinic) site created by glycosylic bond cleavage ⇌ a DNA with uracil  (intracellular)
   Genes: MetaCyc_GHWN_188_MONOMER

413. MNXR64216_i, EC 3.6.1.45
   H2O + UDP-sugar ⇌ 2 H(+) + alpha-D-hexose 1-phosphate(2-) + UMP(2-)  (intracellular)
   Genes: MetaCyc_GHWN_220_MONOMER

414. MNXR62269_i, EC 2.7.8.-
   UDP-N-acetylmuramoyl-L-alanyl-D-glutamyl-6-carboxy-L-lysyl-D-alanyl-D-alanine + trans,octacis-decaprenyl phosphate ⇌ N-acetylmuramoyl-pentapeptide-diphospho-decaprenol + UMP(2-)  (intracellular)
   Genes: MetaCyc_GHWN_504_MONOMER

415. MNXR62270_i, EC 2.4.1.227
   H(+) + N-acetylglucosamine--N-acetylmuramyl-(pentapeptide) pyrophosphoryl-decaprenol + UDP ⇌ N-acetylmuramoyl-pentapeptide-diphospho-decaprenol + UDP-N-acetyl-alpha-D-glucosamine(2-)  (intracellular)
   Genes: MetaCyc_GHWN_1609_MONOMER

416. MNXR62354_i, EC 2.4.1.227
   H(+) + N-acetylmuramoyl-L-alanyl-D-glutamyl-L-lysyl-D-alanine-diphosphoundecaprenyl-N-acetylglucosamine + UDP ⇌ N-acetylmuramoyl-L-alanyl-γ-D-glutamyl-L-lysyl- D-alanyl-diphosphoundecaprenol + UDP-N-acetyl-alpha-D-glucosamine(2-)  (intracellular)
   Genes: MetaCyc_GHWN_1609_MONOMER

417. MNXR37391_i, EC 2.7.8.13
   ditrans,octacis-undecaprenyl phosphate + UDP-N-acetylmuramoyl-L-alanyl-γ-D-glutamyl-L-lysyl-D-alanine ⇌ N-acetylmuramoyl-L-alanyl-γ-D-glutamyl-L-lysyl- D-alanyl-diphosphoundecaprenol + UMP(2-)  (intracellular)
   Genes: MetaCyc_GHWN_504_MONOMER

418. MNXR36198_i, EC 2.7.8.13
   UDP-N-acetylmuramoyl-L-alanyl-gamma-D-glutamyl-L-lysyl-D-alanyl-D-alanine(3-) + ditrans,octacis-undecaprenyl phosphate ⇌ undecaprenyldiphosphonato-N-acetylmuramoyl-L-alanyl-D-gamma-glutamyl-L-lysyl-D-alanyl-D-alanine + UMP(2-)  (intracellular)
   Genes: MetaCyc_GHWN_504_MONOMER

419. MNXR22505_i, EC 4.3.2.1
   L-canavanine + fumarate(2-) ⇌ canavaninosuccinate  (intracellular)
   Genes: MetaCyc_GHWN_328_MONOMER

420. R09093 (MNXR18591_i)
   (6R)-5,10-methylenetetrahydrofolate + H2O ⇌ formaldehyde + (6S)-5,6,7,8-tetrahydrofolate  (intracellular)
   KEGG R09093

421. methanol:hydrogen-peroxide oxidoreductase (MNXR4427_i), EC 1.11.1.21, 1.11.1.6, 1.11.1.7
   2 H2O + formaldehyde ⇌ methanol + hydrogen peroxide  (intracellular)
   Genes: Nitsa_0184
   KEGG R00602

422. MNXR62026_i, EC 2.1.2.9
   (6S)-5,6,7,8-tetrahydrofolate + N-formylmethionyl-tRNA(fMet) ⇌ 10-formyltetrahydrofolate(2-) + L-methionyl-tRNA(fMet)  (intracellular)
   Genes: MetaCyc_GHWN_452_MONOMER

423. citrate hydroxymutase (MNXR30608_i), EC 4.2.1.3
   isocitrate(3-) ⇌ citrate  (intracellular)
   Genes: Nitsa_0783
   KEGG R01324

424. 3-isopropylmalate dehydratase (MNXR6217_i), EC 4.2.1.33
   (2S)-2-isopropylmalate(2-) ⇌ (2R,3S)-3-isopropylmalate(2-)  (intracellular)
   Genes: Nitsa_0235 or Nitsa_0613 or MetaCyc_GHWN_249_MONOMER or MetaCyc_GHWN_630_MONOMER
   KEGG R10170

425. MNXR24206_i, EC 2.7.7.-
   an insertion sequence element IS30 ⇌ an insertion sequence IS30 with integrated transposon  (intracellular)
   Genes: MetaCyc_GHWN_85_MONOMER

426. beta-Lactamhydrolase (MNXR37040_i), EC 3.5.2.6
   beta-lactam + H2O ⇌ a substituted β-amino acid  (intracellular)
   Genes: MetaCyc_GHWN_832_MONOMER or MetaCyc_GHWN_1271_MONOMER
   KEGG R03743

427. MNXR63873_i, EC 2.7.7.-
   single-stranded DNA ⇌ a short RNA Segment  (intracellular)
   Genes: MetaCyc_GHWN_2121_MONOMER

428. MNXR62606_i, EC 3.1.1.29
   H2O + Asn-tRNA(Asn) ⇌ 2 H(+) + L-asparagine zwitterion + tRNA(Asn)  (intracellular)
   Genes: MetaCyc_GHWN_305_MONOMER

429. MNXR61873_i, EC 3.1.1.29
   H2O + N-substituted aminoacyl-tRNA ⇌ an N-substituted amino acid + polynucleotide  (intracellular)
   Genes: MetaCyc_GHWN_305_MONOMER

430. L-Leucyl-tRNA:protein leucyltransferase (MNXR59540_i), EC 2.3.2.6
   Leu-tRNA(Leu) + protein polypeptide chain ⇌ L-leucyl-protein + polynucleotide  (intracellular)
   Genes: MetaCyc_GHWN_301_MONOMER
   KEGG R03813

431. MNXR19648_i, EC 3.1.21.2
   an AP(apurinic or apyrimidinic) site created by glycosylic bond cleavage ⇌ AP site removed from DNA  (intracellular)
   Genes: MetaCyc_GHWN_2065_MONOMER

432. MNXR19561_i, EC 2.7.10.1, 2.7.10.2
   H(+) + ADP + a protein-L-tyrosine phosphate ⇌ ATP + a [protein]-L-tyrosine  (intracellular)
   Genes: MetaCyc_GHWN_1770_MONOMER

433. MNXR20666_i, EC 3.1.3.48
   H2O + a protein-L-tyrosine phosphate ⇌ a [protein]-L-tyrosine + phosphate  (intracellular)
   Genes: MetaCyc_GHWN_553_MONOMER

434. MNXR63871_i
   ADP + single-stranded DNA + phosphate ⇌ a supercoiled duplex DNA + ATP  (intracellular)
   Genes: MetaCyc_GHWN_677_MONOMER or MetaCyc_GHWN_1114_MONOMER or MetaCyc_GHWN_1404_MONOMER or MetaCyc_GHWN_1571_MONOMER or MetaCyc_GHWN_1971_MONOMER

435. MNXR20037_i, EC 5.3.3.14
   a cis-Δ3-decenoyl-[acp] ⇌ a trans-Δ2-decenoyl-[acp]  (intracellular)

436. MNXR62226_i, EC 4.1.2.25
   glycolaldehyde + 2-amino-6-(hydroxymethyl)-7,8-dihydropteridin-4-ol ⇌ 7,8-dihydromonapterin  (intracellular)
   Genes: MetaCyc_GHWN_1948_MONOMER

437. MNXR63884_i, EC 3.2.1.33
   H2O + limit dextrin ⇌ alpha-maltotetraose + a debranched limit dextrin  (intracellular)

438. MNXR19762_i, EC 3.2.1.33
   beta-D-glucose + a debranched limit dextrin ⇌ a limit dextrin with short branches + H2O  (intracellular)

439. MNXR63669_i, EC 2.4.1.25
   limit dextrin ⇌ a limit dextrin with short branches  (intracellular)
   Genes: MetaCyc_GHWN_1016_MONOMER

440. MNXR37839_i, EC 2.4.1.1
   alpha-D-glucose 1-phosphate(2-) ⇌ a debranched limit dextrin + phosphate  (intracellular)
   Genes: MetaCyc_GHWN_1020_MONOMER or MetaCyc_GHWN_1035_MONOMER

441. MNXR39737_i, EC 2.4.1.1
   alpha-maltotriose + alpha-D-glucose 1-phosphate(2-) ⇌ alpha-maltotetraose + phosphate  (intracellular)
   Genes: MetaCyc_GHWN_1020_MONOMER or MetaCyc_GHWN_1035_MONOMER

442. MNXR37145_i, EC 2.4.1.1
   alpha-maltotetraose + alpha-D-glucose 1-phosphate(2-) ⇌ glycogen + phosphate  (intracellular)
   Genes: MetaCyc_GHWN_1020_MONOMER or MetaCyc_GHWN_1035_MONOMER

443. MNXR61973_i, EC 2.4.1.1
   limit dextrin + alpha-D-glucose 1-phosphate(2-) ⇌ glycogen + phosphate  (intracellular)
   Genes: MetaCyc_GHWN_1020_MONOMER or MetaCyc_GHWN_1035_MONOMER

444. MNXR61970_i, EC 2.4.1.18
   alpha-D-glucose ⇌ glycogen  (intracellular)
   Genes: MetaCyc_GHWN_1012_MONOMER

445. MNXR22897_i, EC 2.4.1.18
   glycogen ⇌ a glucosylated glycogenin  (intracellular)

446. MNXR39730_i, EC 2.4.1.25
   beta-D-glucose + alpha-maltotetraose ⇌ alpha-maltotriose + beta-maltose  (intracellular)
   Genes: MetaCyc_GHWN_1016_MONOMER

447. MNXR39720_i, EC 3.2.1.20
   H2O + alpha-maltotriose ⇌ beta-maltose + alpha-D-glucose  (intracellular)

448. MNXR62566_i, EC 2.4.1.25
   linear maltodextrin + alpha-D-glucose ⇌ linear maltodextrin + beta-maltose  (intracellular)
   Genes: MetaCyc_GHWN_1016_MONOMER

449. 1,4-alpha-D-Glucan:orthophosphate alpha-D-glucosyltransferase (MNXR59286_i), EC 2.4.1.1
   linear maltodextrin + phosphate ⇌ linear maltodextrin + alpha-D-glucose 1-phosphate(2-)  (intracellular)
   Genes: MetaCyc_GHWN_1020_MONOMER or MetaCyc_GHWN_1035_MONOMER
   KEGG R01821, R06050

450. MNXR37629_i, EC 2.4.1.1
   a long-linear glucan + phosphate ⇌ a long-linear glucan + alpha-D-glucose 1-phosphate(2-)  (intracellular)
   Genes: MetaCyc_GHWN_1020_MONOMER or MetaCyc_GHWN_1035_MONOMER

451. MNXR22483_i, EC 2.4.1.25
   a long-linear glucan + alpha-D-glucose ⇌ a short glucan  (intracellular)
   Genes: MetaCyc_GHWN_1016_MONOMER

452. MNXR37560_i, EC 2.4.1.1
   a linear malto-oligosaccharide + phosphate ⇌ a linear malto-oligosaccharide + alpha-D-glucose 1-phosphate(2-)  (intracellular)
   Genes: MetaCyc_GHWN_1020_MONOMER or MetaCyc_GHWN_1035_MONOMER

453. MNXR63885_i, EC 2.4.1.1
   phosphate + alpha-D-glucose ⇌ alpha-D-glucose 1-phosphate(2-) + alpha-D-glucose  (intracellular)
   Genes: MetaCyc_GHWN_1020_MONOMER or MetaCyc_GHWN_1035_MONOMER

454. MNXR14470_i, EC 3.2.1.-, 3.2.1.20, 3.2.1.3
   H2O + nigerose ⇌ 2 alpha-D-glucose  (intracellular)
   Genes: MetaCyc_GHWN_1017_MONOMER

455. MNXR61972_i, EC 2.4.1.21
   ADP + alpha-D-glucose ⇌ ADP-D-glucose + alpha-D-glucose  (intracellular)
   Genes: MetaCyc_GHWN_1013_MONOMER

456. MNXR63373_i, EC 2.4.1.18
   alpha-D-glucose ⇌ starch  (intracellular)
   Genes: MetaCyc_GHWN_1012_MONOMER

457. MNXR37313_i
   beta-D-glucose 1-phosphate(2-) ⇌ alpha-D-glucose 1-phosphate(2-)  (intracellular)

458. MNXR62592_i, EC 2.4.1.25
   alpha-maltotriose + glucan ⇌ D-glucopyranose + glucan  (intracellular)
   Genes: MetaCyc_GHWN_1016_MONOMER

459. MNXR24324_i, EC 3.1.13.1
   AMP + RNase II substrate with no poly-A tail ⇌ RNase II poly-A substrate mRNA  (intracellular)
   Genes: MetaCyc_GHWN_391_MONOMER or MetaCyc_GHWN_1139_MONOMER

460. RXN-14026
   CMP + H2O ⇌ cytidine + phosphate  (intracellular)

461. MNXR20822_i, EC 2.3.1.-
   a (R)-3-hydroxycerotoyl-[acp] ⇌ a trans-hexacos-2-enoyl-[acp] + H2O  (intracellular)

462. MNXR49336_i, EC 5.2.1.8
   peptidylproline (ω = 180) ⇌ peptidylproline (ω = 0)  (intracellular)
   Genes: MetaCyc_GHWN_1125_MONOMER or MetaCyc_GHWN_1398_MONOMER or MetaCyc_GHWN_403_MONOMER or MetaCyc_GHWN_1577_MONOMER

463. MNXR49662_i, EC 3.2.1.4
   cellodextrin ⇌ cellulose + H2O  (intracellular)
   Genes: MetaCyc_GHWN_1017_MONOMER

464. MNXR58824_i, EC 2.7.1.167
   H(+) + D-glycero-beta-D-manno-heptose 1,7-bisphosphate + ADP ⇌ D-glycero-D-manno-heptose 7-phosphate + ATP  (intracellular)
   Genes: MetaCyc_GHWN_1457_MONOMER

465. D-glycero-beta-D-manno-heptose-7-phosphate aldose-ketose-isomerase (MNXR19002_i), EC 5.3.1.28
   sedoheptulose 7-phosphate(2-) ⇌ D-glycero-D-manno-heptose 7-phosphate  (intracellular)
   Genes: MetaCyc_GHWN_1456_MONOMER
   KEGG R09768

466. MNXR24544_i, EC 2.3.1.-
   a (R)-3-hydroxylignoceroyl-[acp] ⇌ a trans-tetracos-2-enoyl-[acp] + H2O  (intracellular)

467. MNXR24494_i, EC 2.3.1.-
   a (R)-3-hydroxyarachidoyl-[acp] ⇌ a trans-eicos-2-enoyl-[acp] + H2O  (intracellular)

468. MNXR20312_i
   a protein with oxidized disulfide bonds ⇌ a protein with reduced sulfide groups  (intracellular)
   Genes: MetaCyc_GHWN_928_MONOMER

469. MNXR9193_i, EC 5.4.99.28
   a tRNA pseudouridine32 ⇌ a tRNA uridine32  (intracellular)
   Genes: MetaCyc_GHWN_879_MONOMER

470. MNXR61879_i, EC 2.3.1.109
   H(+) + CoA + N(2)-(3-carboxylatopropionyl)-L-arginine(1-) ⇌ L-argininium(1+) + succinyl-CoA  (intracellular)

471. MNXR9197_i, EC 5.4.99.20
   a 23S rRNA pseudouridine2457 ⇌ a 23S rRNA uridine2457  (intracellular)
   Genes: MetaCyc_GHWN_879_MONOMER

472. MNXR9199_i, EC 5.4.99.22
   a pseudouridine2605 in 23S rRNA ⇌ a 23S rRNA uridine2605  (intracellular)
   Genes: MetaCyc_GHWN_879_MONOMER

473. MNXR21745_i, EC 5.4.99.24
   a 23S rRNA pseudouridine955/2504/2580 ⇌ a 23S rRNA uridine955/2504/2580  (intracellular)
   Genes: MetaCyc_GHWN_879_MONOMER

474. MNXR62919_i, EC 3.1.3.27
   H2O + phosphatidylglycerophosphate (1-octadecenoyl(9Z), 2-palmitoyl) ⇌ phosphate + 1-18:1-2-16:0-phosphatidylglycerol  (intracellular)
   Genes: MetaCyc_GHWN_1700_MONOMER

475. MNXR9198_i, EC 5.4.99.21
   a 23S rRNA pseudouridine2604 ⇌ a uridine2604 in 23S rRNA  (intracellular)
   Genes: MetaCyc_GHWN_879_MONOMER

476. MNXR21744_i, EC 5.4.99.23
   a 23S rRNA pseudouridine1911/1915/1917 ⇌ a 23S rRNA uridine1911/1915/1917  (intracellular)
   Genes: MetaCyc_GHWN_879_MONOMER

477. MNXR19655_i, EC 3.1.22.4
   DNA combined with exogenous DNA to form a recombinational junction ⇌ resolution of recombinational junction formation of two intact strands  (intracellular)
   Genes: MetaCyc_GHWN_1653_MONOMER or MetaCyc_GHWN_2174_MONOMER

478. MNXR19900_i, EC 3.4.21.75
   a mature protein ⇌ a protein precursor  (intracellular)
   Genes: MetaCyc_GHWN_758_MONOMER

479. MNXR19579_i, EC 2.7.13.3
   H(+) + a protein N-phospho-L-histidine + ADP ⇌ ATP + a [protein]-L-histidine  (intracellular)
   Genes: MetaCyc_GHWN_559_MONOMER or MetaCyc_GHWN_1097_MONOMER or MetaCyc_GHWN_1546_MONOMER or MetaCyc_GHWN_1652_MONOMER

480. MNXR21182_i
   4 H2O + 2 a peptidoglycan dimer (mycobacteria) ⇌ H(+) + a peptidoglycan with D,D cross-links (mycobacteria) + 4 D-alanine zwitterion + ω, mono-trans,octa-cis-decaprenyl diphosphate  (intracellular)
   Genes: MetaCyc_GHWN_1601_MONOMER

481. MNXR21372_i, EC 2.4.1.-
   H(+) + ω, mono-trans,octa-cis-decaprenyl diphosphate + a peptidoglycan dimer (mycobacteria) ⇌ 2 N-acetylglucosamine--N-acetylmuramyl-(pentapeptide) pyrophosphoryl-decaprenol  (intracellular)
   Genes: MetaCyc_GHWN_1601_MONOMER

482. MNXR21181_i
   4 H2O + 2 a peptidoglycan dimer (mycobacteria) ⇌ H(+) + a peptidoglycan with L,D cross-links (mycobacteria) + 4 D-alanine zwitterion + ω, mono-trans,octa-cis-decaprenyl diphosphate  (intracellular)

483. MNXR62278_i, EC 3.4.16.4
   H(+) + a peptidoglycan with D,D cross-link (S. aureus) + 4 D-alanine zwitterion + Undecaprenyl diphosphate ⇌ 2 a peptidoglycan dimer (S. aureus) + 3 H2O  (intracellular)
   Genes: MetaCyc_GHWN_2056_MONOMER

484. MNXR62347_i, EC 2.4.1.129
   H(+) + a peptidoglycan dimer (S. aureus) + Undecaprenyl diphosphate ⇌ 2 undecaprenyldiphospho-N-acetyl-(N-acetylglucosaminyl)muramoyl-L-alanyl-D-isoglutaminyl-(glycyl)5-L-lysyl-D-alanyl-D-alanine  (intracellular)
   Genes: MetaCyc_GHWN_974_MONOMER or MetaCyc_GHWN_1611_MONOMER

485. MNXR19851_i, EC 3.4.16.4
   D-alanine zwitterion + a N-acetylglucosamine--N-acetylmuramyl-(tetrapeptide) pyrophosphoryl-undecaprenol ⇌ a lipid II + H2O  (intracellular)
   Genes: MetaCyc_GHWN_2056_MONOMER

486. MNXR62358_i, EC 3.4.16.4
   H(+) + a peptidoglycan with D,D cross-link (E. faecium) + 4 D-alanine zwitterion + Undecaprenyl diphosphate ⇌ 2 a peptidoglycan dimer (E. faeciums) + 3 H2O  (intracellular)
   Genes: MetaCyc_GHWN_2056_MONOMER

487. MNXR62357_i, EC 2.4.1.129
   H(+) + a peptidoglycan dimer (E. faeciums) + Undecaprenyl diphosphate ⇌ 2 N-acetylmuramoyl-L-alanyl-D-isoglutaminyl-N-(β-D-asparaginyl)-L-lysyl-D-alanyl-D-alanine-diphosphoundecaprenyl-N-acetylglucosamine  (intracellular)
   Genes: MetaCyc_GHWN_974_MONOMER or MetaCyc_GHWN_1611_MONOMER

488. MNXR62348_i, EC 3.4.16.4
   a peptidoglycan dimer (meso-diaminopimelate containing) + 2 H2O ⇌ a peptidoglycan with D,D cross-links (meso-diaminopimelate containing) + 2 D-alanine zwitterion + Undecaprenyl diphosphate  (intracellular)
   Genes: MetaCyc_GHWN_2056_MONOMER

489. MNXR61525_i, EC 2.4.1.129
   undecaprenyldiphosphonato-N-acetyl-(N-acetylglucosaminyl)muramoyl-L-alanyl-gamma-D-glutamyl-L-lysyl-D-alanyl-D-alanine + peptidoglycan ⇌ peptidoglycan + Undecaprenyl diphosphate  (intracellular)
   Genes: MetaCyc_GHWN_974_MONOMER or MetaCyc_GHWN_1611_MONOMER

490. MNXR62355_i, EC 2.4.1.129
   H(+) + a peptidoglycan dimer (tetrapeptide) + Undecaprenyl diphosphate ⇌ 2 N-acetylmuramoyl-L-alanyl-D-isoglutaminyl-N-(β-D-asparaginyl)-L-lysyl-D-alanine-diphosphoundecaprenyl-N-acetylglucosamine  (intracellular)
   Genes: MetaCyc_GHWN_974_MONOMER or MetaCyc_GHWN_1611_MONOMER

491. MNXR63920_i, EC 2.4.1.129
   H(+) + a peptidoglycan dimer (meso-diaminopimelate containing) + Undecaprenyl diphosphate ⇌ 2 N-acetylmuramoyl-L-alanyl-D-glutamyl-meso-2,6-diaminopimelyl-D-alanyl-D-alanine-diphosphoundecaprenyl-N-acetylglucosamine  (intracellular)
   Genes: MetaCyc_GHWN_974_MONOMER or MetaCyc_GHWN_1611_MONOMER

492. MNXR24138_i, EC 4.2.99.18
   a DNA containing a apyrimidinic site ⇌ a damaged DNA pyrimidine  (intracellular)
   Genes: MetaCyc_GHWN_960_MONOMER or MetaCyc_GHWN_1399_MONOMER

493. MNXR20028_i, EC 4.2.99.18
   a 3'-terminal unsaturated sugar + a 5'-phosphopolynucleotide ⇌ a DNA containing abasic site  (intracellular)
   Genes: MetaCyc_GHWN_960_MONOMER or MetaCyc_GHWN_1399_MONOMER

494. RXN-14006
   S-methyl-5-thio-D-ribulose 1-phosphate(2-) ⇌ 1-methylthio-xylulose 5-phosphate: C6H11O7PS  (intracellular)

495. D-arabinose-5-phosphate aldose-ketose-isomerase (MNXR300_i), EC 5.3.1.13
   D-arabinose 5-phosphate ⇌ D-ribulose 5-phosphate(2-)  (intracellular)
   Genes: MetaCyc_GHWN_64_MONOMER
   KEGG R01530

496. MNXR2316_i, EC 6.3.3.2
   (6R)-5,10-methenyltetrahydrofolate + ADP + phosphate ⇌ (6S)-5-formyltetrahydrofolate(2-) + ATP  (intracellular)
   Genes: MetaCyc_GHWN_400_MONOMER

497. MNXR48354_i, EC 5.4.99.12
   a tRNA pseudouridine38-40 ⇌ a tRNA uridine38-40  (intracellular)
   Genes: MetaCyc_GHWN_914_MONOMER or MetaCyc_GHWN_1256_MONOMER or MetaCyc_GHWN_906_MONOMER

498. MNXR56429_i, EC 3.1.3.3
   H(+) + serine zwitterion + phosphate ⇌ H(+) + O-phosphonatooxyserine(2-) + H2O  (intracellular)
   Genes: MetaCyc_GHWN_1292_MONOMER

499. MNXR24217_i, EC 3.2.1.-
   a peptidoglycan polymer ⇌ a peptidoglycan polymer with GlcNAc end + a peptidoglycan polymer with 1,6-anhydromuropeptide end  (intracellular)
   Genes: MetaCyc_GHWN_1494_MONOMER

500. MNXR61838_i, EC 5.99.1.3
   ATP + double-stranded DNA ⇌ a negatively supercoiled DNA + ADP + phosphate  (intracellular)
   Genes: MetaCyc_GHWN_1140_MONOMER or MetaCyc_GHWN_1040_MONOMER or MetaCyc_GHWN_2028_MONOMER

501. MNXR20040_i, EC 5.99.1.2
   a negatively supercoiled DNA ⇌ a relaxed DNA  (intracellular)
   Genes: MetaCyc_GHWN_157_MONOMER

502. MNXR55552_i, EC 2.7.6.5
   H(+) + guanosine 3',5'-bis(diphosphate) + AMP ⇌ ATP + GDP(2-)  (intracellular)
   Genes: MetaCyc_GHWN_887_MONOMER

503. MNXR63988_i, EC 1.17.4.-
   H2O + dGDP + an oxidized NrdH glutaredoxin-like protein ⇌ GDP(2-) + a reduced NrdH glutaredoxin-like protein  (intracellular)

504. MNXR63987_i, EC 1.17.4.-
   H2O + dADP + an oxidized NrdH glutaredoxin-like protein ⇌ ADP + a reduced NrdH glutaredoxin-like protein  (intracellular)

505. MNXR62119_i, EC 1.17.4.-
   CDP + an oxidized NrdH glutaredoxin-like protein ⇌ H2O + dCDP + a reduced NrdH glutaredoxin-like protein  (intracellular)

506. MNXR63986_i, EC 1.17.4.-
   UDP + a reduced NrdH glutaredoxin-like protein ⇌ H2O + dUDP + an oxidized NrdH glutaredoxin-like protein  (intracellular)

507. MNXR24134_i
   selenophosphate + tRNA containing 5-methylaminomethyl-2-thiouridylate ⇌ tRNA containing 5-methylaminomethyl-2-selenouridine + unknown  (intracellular)
   Genes: MetaCyc_GHWN_324_MONOMER

508. MNXR20792_i
   (S)-4,5-dihydroxypentane-2,3-dione ⇌ (2S,4S)-2-methyl-2,4-dihydroxydihydrofuran-3-one  (intracellular)

509. MNXR20794_i
   H2O + (2S,4S)-2-methyl-2,4-dihydroxydihydrofuran-3-one ⇌ (2S,4S)-2-methyl-2,3,3,4-tetrahydroxytetrahydrofuran  (intracellular)

510. MNXR62124_i
   (S)-4,5-dihydroxypentane-2,3-dione ⇌ (2R,4S)-2-methyl-2,4-dihydroxydihydrofuran-3-one  (intracellular)

511. MNXR62125_i
   H2O + (2R,4S)-2-methyl-2,4-dihydroxydihydrofuran-3-one ⇌ (2R,4S)-2-methyltetrahydrofuran-2,3,3,4-tetrol  (intracellular)

512. MNXR63002_i
   2-Hydroxy-2,4-pentadienoate ⇌ (3Z)-2-oxopent-3-enoate  (intracellular)

513. MNXR61951_i, EC 2.4.1.-
   H(+) + dTDP + alpha-D-FucNAc4-(1->4)-beta-D-ManNAcA-(1->4)-D-GlcNAc-undecaprenyl diphosphate ⇌ beta-D-ManNAcA-(1->4)-alpha-D-GlcNAc-1-diphospho-ditrans,octacis-undecaprenol + dTDP-4-acetamido-4,6-dideoxy-D-galactose  (intracellular)

514. BIOMASS_REACTION
   glycine + L-tyrosine zwitterion + L-aspartate(1-) + L-lysinium(1+) + L-threonine zwitterion + L-isoleucine zwitterion + L-leucine zwitterion + L-valine zwitterion + L-argininium(1+) + L-asparagine zwitterion + glutamate(1-) + L-glutamine zwitterion + L-proline + L-histidine zwitterion + L-alanine zwitterion + L-serine + L-cysteine zwitterion + L-methionine zwitterion + L-phenylalanine + L-tryptophan zwitterion + AMP + GMP(3-) + CMP + UMP(2-) + dAMP + dGMP(2-) + dCMP(2-) + dTMP + glycogen + ATP → ADP + phosphate + biomass  (biomass)

515. MNXR20651_i, EC 2.7.4.1
   ATP + long chain polyphosphate ⇌ long chain polyphosphate + ADP  (intracellular)
   Genes: MetaCyc_GHWN_2097_MONOMER

516. MNXR24798_i, EC 2.7.8.12
   a prenyl-P-P-GlcNAc-ManNAc-P-Gro-(P-Gro)n + CDP-glycerol(2-) ⇌ a prenyl-P-P-GlcNAc-ManNAc-P-Gro-(P-Gro)n + CMP  (intracellular)
   Genes: MetaCyc_GHWN_1446_MONOMER